One subsystem of BF_BR (itsamit/BovineGut), a genome-scale metabolic model of an organism or community that the file does not name: 24 reactions and 31 genes.
The model file names no subsystems; reactions are grouped by the subsystem or pathway that their identifiers have in BiGG, VMH, KEGG or MetaCyc, so a group may be only a fragment of its pathway.

1. UDP-N-acetylmuramate:NADP+ oxidoreductase, EC 1.1.1.158, 1.3.1.98
   UDP-MurNAc + NADP <=> UDP-N-acetylglucosamine enolpyruvate + NADPH + H+  (c0br)
   Genes: fig|6666666.1104739.peg.971

2. Phosphoenolpyruvate UDP N acetyl D glucosamine 1 carboxyvinyl transferase, EC 2.5.1.7
   UDP-N-acetylglucosamine + Phosphoenolpyruvate <=> Phosphate + UDP-N-acetylglucosamine enolpyruvate  (c0br)
   Genes: fig|6666666.1104739.peg.1614

3. Acetyl-CoA:D-glucosamine-1-phosphate N-acetyltransferase, EC 2.3.1.157
   D-Glucosamine1-phosphate + Acetyl-CoA => N-Acetyl-D-glucosamine1-phosphate + CoA + H+  (c0br)
   Genes: (fig|6666666.1104739.peg.352) and (fig|6666666.1104739.peg.352)

4. UTP:N-acetyl-alpha-D-glucosamine-1-phosphate uridylyltransferase, EC 2.7.7.23
   UTP + N-Acetyl-D-glucosamine1-phosphate <=> PPi + UDP-N-acetylglucosamine  (c0br)
   Genes: ((fig|6666666.1104739.peg.352) and (fig|6666666.1104739.peg.352)) or fig|6666666.1104739.peg.188

5. UDP-N-acetyl-D-glucosamine 4-epimerase, EC 5.1.3.2, 5.1.3.7
   UDP-N-acetylglucosamine <=> UDP-N-acetyl-D-galactosamine  (c0br)
   Genes: fig|6666666.1104739.peg.874

6. D-Glucosamine 1-phosphate 1,6-phosphomutase, EC 5.4.2.10
   D-Glucosamine1-phosphate <=> D-Glucosamine phosphate  (c0br)
   Genes: fig|6666666.1104739.peg.1384

7. ATP:L-arabinose 1-phosphotransferase, EC 2.7.1.46
   L-Arabinose + ATP <=> beta-L-Arabinose 1-phosphate + ADP + H+  (c0bf)
   Genes: fig|6666666.1032887.peg.516

8. CDP-3,6-dideoxy-D-glucose 2-epimerase, EC 5.1.3.10
   CDPparatose <=> CDPtyvelose  (c0bf)
   Genes: fig|6666666.1032887.peg.1880

9. N-Acetyl-D-glucosamine-6-phosphate amidohydrolase, EC 3.5.1.25
   N-Acetyl-D-glucosamine 6-phosphate + H2O <=> Acetate + D-Glucosamine phosphate  (c0bf)
   Genes: fig|6666666.1032887.peg.859

10. D-Glucosamine 1-phosphate 1,6-phosphomutase, EC 5.4.2.10
   D-Glucosamine1-phosphate <=> D-Glucosamine phosphate  (c0bf)
   Genes: fig|6666666.1032887.peg.3948 or fig|6666666.1032887.peg.4065

11. UDP glucose 4 6 hydro lyase UDP 4 dehydro 6 deoxy D glucose forming, EC 4.2.1.76
   UDP-glucose <=> UDP-4-oxo-6-deoxy-D-glucose + H2O  (c0bf)
   Genes: fig|6666666.1032887.peg.1768

12. UDP-N-acetylmuramate:NADP+ oxidoreductase, EC 1.1.1.158, 1.3.1.98
   UDP-MurNAc + NADP <=> UDP-N-acetylglucosamine enolpyruvate + NADPH + H+  (c0bf)
   Genes: fig|6666666.1032887.peg.3244

13. Phosphoenolpyruvate UDP N acetyl D glucosamine 1 carboxyvinyl transferase, EC 2.5.1.7
   UDP-N-acetylglucosamine + Phosphoenolpyruvate <=> Phosphate + UDP-N-acetylglucosamine enolpyruvate  (c0bf)
   Genes: fig|6666666.1032887.peg.1921

14. chitobiose N acetylglucosaminohydrolase, EC 3.2.1.52
   Chitobiose + H2O => 2 N-Acetyl-D-glucosamine  (c0bf)
   Genes: fig|6666666.1032887.peg.2498

15. N acetyl D glucosamine 2 epimerase, EC 2.7.1.59, 5.1.3.8
   N-Acetyl-D-glucosamine <=> N-Acetyl-D-mannosamine  (c0bf)
   Genes: fig|6666666.1032887.peg.3023

16. phosphoenolpyruvate N acetyl D mannosamine C 1 carboxyvinyltransferase phosphate hydrolysing 2 carboxy 2 oxoethyl forming, EC 2.5.1.56, 4.1.3.19
   H2O + Phosphoenolpyruvate + N-Acetyl-D-mannosamine => Phosphate + Neu5Ac  (c0bf)
   Genes: fig|6666666.1032887.peg.1355

17. CTP N acetylneuraminate cytidylyltransferase, EC 2.7.7.43
   Neu5Ac + CTP => PPi + H+ + CMP-N-acetylneuraminate  (c0bf)
   Genes: fig|6666666.1032887.peg.1844 or fig|6666666.1032887.peg.3241

18. Acetyl-CoA:D-glucosamine-1-phosphate N-acetyltransferase, EC 2.3.1.157
   D-Glucosamine1-phosphate + Acetyl-CoA => N-Acetyl-D-glucosamine1-phosphate + CoA + H+  (c0bf)
   Genes: unknown gene and (fig|6666666.1032887.peg.15)

19. UTP:N-acetyl-alpha-D-glucosamine-1-phosphate uridylyltransferase, EC 2.7.7.23
   UTP + N-Acetyl-D-glucosamine1-phosphate <=> PPi + UDP-N-acetylglucosamine  (c0bf)
   Genes: ((fig|6666666.1032887.peg.15) and unknown gene) or fig|6666666.1032887.peg.3284 or fig|6666666.1032887.peg.1408 or fig|6666666.1032887.peg.62 or fig|6666666.1032887.peg.1407

20. UDP-N-acetyl-D-glucosamine 2-epimerase, EC 3.2.1.183, 5.1.3.14
   H2O + UDP-N-acetylglucosamine => N-Acetyl-D-mannosamine + UDP  (c0bf)
   Genes: fig|6666666.1032887.peg.1880

21. UDP-N-acetyl-D-glucosamine 4-epimerase, EC 5.1.3.2, 5.1.3.7
   UDP-N-acetylglucosamine <=> UDP-N-acetyl-D-galactosamine  (c0bf)
   Genes: fig|6666666.1032887.peg.1353 or fig|6666666.1032887.peg.1370 or fig|6666666.1032887.peg.3285 or fig|6666666.1032887.peg.2795 or fig|6666666.1032887.peg.1852

22. UDP-N-acetyl-D-glucosamine 2-epimerase, EC 5.1.3.14
   UDP-N-acetylglucosamine <=> UDP-N-acetyl-D-mannosamine  (c0bf)
   Genes: fig|6666666.1032887.peg.1880

23. ATP:D-galacturonate 1-phosphotransferase, EC 2.7.1.44
   ATP + D-Galacturonate <=> D-Galacturonate 1-phosphate + ADP + H+  (c0bf)
   Genes: fig|6666666.1032887.peg.3843

24. UDP-N-acetyl-D-glucosaminuronate 4-epimerase, EC 5.1.3.-
   UDP-N-acetyl-D-glucosaminouronate <=> UDP-N-acetyl-D-galactosaminuronic acid  (c0bf)
   Genes: fig|6666666.1032887.peg.2914

Genes: fig|6666666.1104739.peg.874, fig|6666666.1104739.peg.971, fig|6666666.1104739.peg.1614, fig|6666666.1104739.peg.352, fig|6666666.1104739.peg.1384, fig|6666666.1104739.peg.188, fig|6666666.1032887.peg.1844, fig|6666666.1032887.peg.3241, fig|6666666.1032887.peg.516, fig|6666666.1032887.peg.1880, fig|6666666.1032887.peg.1353, fig|6666666.1032887.peg.1370, fig|6666666.1032887.peg.3285, fig|6666666.1032887.peg.2795, fig|6666666.1032887.peg.1852, fig|6666666.1032887.peg.859, fig|6666666.1032887.peg.1355, fig|6666666.1032887.peg.1768, fig|6666666.1032887.peg.3244, fig|6666666.1032887.peg.1921, fig|6666666.1032887.peg.2498, fig|6666666.1032887.peg.15, fig|6666666.1032887.peg.3843, fig|6666666.1032887.peg.3023, fig|6666666.1032887.peg.3948, fig|6666666.1032887.peg.4065, fig|6666666.1032887.peg.2914, fig|6666666.1032887.peg.3284, fig|6666666.1032887.peg.1408, fig|6666666.1032887.peg.62, fig|6666666.1032887.peg.1407

Subsystem: Amino sugar and nucleotide sugar metabolism